Butanoate metabolism in Escherichia coli W26
Subsystem of AGORA2 Escherichia coli W26, a genome-scale metabolic model of Escherichia coli W26, version 2.01. It holds 9 reactions and 10 genes.

- (S)-3-hydroxybutanoyl-CoA(4-) ⇌ (R)-3-hydroxybutanoyl-CoA(4-) in the cytosol. (S)-3-Hydroxybutanoyl-coa[c] 3-epimerase (EC 5.1.2.3), encoded by ECW26_RS17750 or ECW26_RS11215.
- Acetoacetyl-CoA + Acetate ⇌ Acetoacetate + Acetyl-CoA in the cytosol. Acetyl-CoA:acetoacetyl-CoA transferase, reversible (EC 2.8.3.8), encoded by (ECW26_RS10695 or ECW26_RS02250) and (ECW26_RS02250 or ECW26_RS10690).
- (R)-3-hydroxybutyrate + NAD+ ⇌ Acetoacetate + H+ + NADH in the cytosol. (R)-3-Hydroxybutanoate:NAD+ oxidoreductase (EC 1.1.1.30), encoded by ECW26_RS12765.
- Acetate + Butanoyl-CoA ⇌ Acetyl-CoA + Butyrate in the cytosol. Acetyl-CoA:butyrate-CoA transferase, reversible (EC 2.8.3.8), encoded by (ECW26_RS02250 or ECW26_RS10690) and (ECW26_RS02250 or ECW26_RS10695).
- FAD + glutaryl-CoA(5-) + H+ → crotonoyl-CoA(4-) + CO2 + FADH2 in the cytosol. glutaryl-CoA dehydrogenase (EC 1.3.8.6), no gene assigned.
- crotonoyl-CoA(4-) + H+ + NADH ⇌ Butanoyl-CoA + NAD+ in the cytosol. acyl-CoA dehydrogenase (butanoyl-CoA) (EC 1.3.8.1), encoded by ECW26_RS08915.
- D-Malate + NAD+ → CO2 + NADH + Pyruvate in the cytosol. malate decarboxylating oxidoreductase (decarboxylating) (EC 1.1.1.83), encoded by ECW26_RS01785 and ECW26_RS01785.
- H2O + NAD+ + Succinic semialdehyde ⇌ 2 H+ + NADH + Succinate in the cytosol. succinate-semialdehyde dehydrogenase (NAD), reversible (EC 1.2.1.16, 1.2.1.24), encoded by ECW26_RS02910.
- H2O + NADP+ + Succinic semialdehyde ⇌ 2 H+ + NADPH + Succinate in the cytosol. succinate-semialdehyde dehydrogenase (NADP), reversible (EC 1.2.1.16), encoded by ECW26_RS12415.